One subsystem of SRR9221974.asm1 (Gibbons-Lab/2021_microbiome_course_data), a genome-scale metabolic model of an organism or community that the file does not name: 11 reactions and 12 genes.
The model file names no subsystems; reactions are grouped by the subsystem or pathway that their identifiers have in BiGG, VMH, KEGG or MetaCyc, so a group may be only a fragment of its pathway.

- L-Alanine + Glyoxylate ⇌ Glycine + Pyruvate in the cytosol. Alanine glyoxylate aminotransferase  irreversible (EC 2.6.1.44), encoded by k79_47_74.
- L-Serine + 5,6,7,8-Tetrahydrofolate ⇌ Glycine + H2O + 5,10-Methylenetetrahydrofolate in the cytosol. Glycine hydroxymethyltransferase, reversible (EC 2.1.2.1), encoded by k79_55_13.
- (S)-2-Hydroxyglutarate + NAD+ ⇌ 2-Oxoglutarate + H+ + NADH in the cytosol. (S)-alpha-hydroxyglutarate dehydrogenase (EC 1.1.1.272, 1.1.1.399), no gene assigned.
- ATP + (R)-Glycerate → D-Glycerate 2-phosphate + ADP + H+ in the cytosol. Glycerate kinase (EC 2.7.1.165, 2.7.1.31), encoded by k79_84_55.
- 3-Phospho-D-glycerate + NAD+ → 3-Phosphohydroxypyruvate + H+ + NADH in the cytosol. Phosphoglycerate dehydrogenase (EC 1.1.1.95), encoded by k79_34_10.
- 3-Phosphohydroxypyruvate + L-Glutamate → 2-Oxoglutarate + O-Phospho-L-serine in the cytosol. Phosphoserine transaminase (EC 2.6.1.52), encoded by k79_47_74.
- H2O + O-Phospho-L-serine → Phosphate + L-Serine in the cytosol. Phosphoserine phosphatase (L-serine) (EC 3.1.3.3), encoded by k79_129_39 or k79_35_106 or k79_47_39 or k79_54_3.
- L-Serine → Ammonium + Pyruvate in the cytosol. L-serine deaminase (EC 4.3.1.15, 4.3.1.17, 4.3.1.19), encoded by k79_127_41 or k79_35_15.
- H2O + O2 + Sarcosine → Formaldehyde + Glycine + Hydrogen peroxide in the cytosol. Sarcosine oxidase (EC 1.5.3.1), encoded by k79_101_15.
- D-Serine → Ammonium + Pyruvate in the cytosol. D-serine deaminase (EC 4.3.1.18), encoded by k79_127_41.
- NAD+ + L-Threonine → L-2-Amino-3-oxobutanoate + H+ + NADH in the cytosol. L-threonine dehydrogenase (EC 1.1.1.103), encoded by k79_129_67.

Genes: k79_47_74, k79_55_13, k79_84_55, k79_34_10, k79_129_39, k79_35_106, k79_47_39, k79_54_3, k79_101_15, k79_127_41, k79_35_15, k79_129_67

Subsystem: Glycine and Serine Metabolism